De Novo Triacylglycerol Biosynthesis TG(14:1(9Z)/18:1(11Z)/22:4(7Z,10Z,13Z,16Z)) (SMP0020831, PW021706)

Organism: Homo sapiens
Category: Metabolic

Summary:
A triglyceride (TG, triacylglycerol, TAG, or triacylglyceride) is an ester derived from glycerol and three fatty acids. Triglycerides are the main constituents of body fat in humans and other animals, as well as vegetable fat. They are also present in the blood to enable the bidirectional transference of adipose fat and blood glucose from the liver, and are a major component of human skin oils. (Wikipedia) De novo biosynthesis of triglycerides is also known as the phosphatidic acid pathway, and it is mainly associated with the liver and adipose tissue. All membrane-localized enzymes are coloured dark green in the image. First, dihydroxyacetone phosphate (or glycerone phosphate) from glycolysis is used by the cytosolic enzyme glycerol-3-phosphate dehydrogenase [NAD(+)] to synthesize sn-glycerol 3-phosphate. Second, the mitochondrial outer membrane enzyme glycerol-3-phosphate acyltransferase esterifies an acyl-group to the sn-1 position of sn-glycerol 3-phosphate to form 1-acyl-sn-glycerol 3-phosphate (lysophosphatidic acid or LPA). The next three steps are localized to the endoplasmic reticulum membrane. The enzyme 1-acyl-sn-glycerol-3-phosphate acyltransferase converts LPA into phosphatidic acid (1,2-diacyl-sn-glycerol 3-phosphate) by esterifying an acyl-group to the sn-2 position of the glycerol backbone. Next, magnesium-dependent phosphatidate phosphatase catalyzes the conversion of phosphatidic acid into diacylglycerol. Last, the enzyme diacylglycerol O-acyltransferase synthesizes triacylglycerol from diacylglycerol and a fatty acyl-CoA.

Proteins:
Glycerol-3-phosphate acyltransferase 1, mitochondrial (GPAM, Q9HCL2); Glycerol-3-phosphate dehydrogenase [NAD(+)], cytoplasmic (GPD1, P21695); 1-acyl-sn-glycerol-3-phosphate acyltransferase alpha (AGPAT1, Q99943); Diacylglycerol O-acyltransferase 1 (DGAT1, O75907); Phosphatidate phosphatase LPIN1 (LPIN1, Q14693)

Metabolites:
Adrenoyl-CoA; Coenzyme A; DG(14:1(9Z)/18:1(11Z)/0:0); Dihydroxyacetone phosphate; Glycerol 3-phosphate; Hydrogen Ion; LPA(14:1(9Z)/0:0); Myristoleoyl-CoA; NAD; NADH; PA(14:1(9Z)/18:1(11Z)); Phosphate; TG(14:1(9Z)/18:1(11Z)/22:4(7Z,10Z,13Z,16Z)); Water; cis-Vaccenoyl-CoA

Steps:
1. NADH + Dihydroxyacetone phosphate + Hydrogen Ion => NAD + Glycerol 3-phosphate; catalysed by Glycerol-3-phosphate dehydrogenase [NAD(+)], cytoplasmic (GPD1)
2. Myristoleoyl-CoA + Glycerol 3-phosphate => Coenzyme A + LPA(14:1(9Z)/0:0); catalysed by Glycerol-3-phosphate acyltransferase 1, mitochondrial (GPAM)
3. LPA(14:1(9Z)/0:0) + cis-Vaccenoyl-CoA => Coenzyme A + PA(14:1(9Z)/18:1(11Z)); catalysed by 1-acyl-sn-glycerol-3-phosphate acyltransferase alpha (AGPAT1)
4. Water + PA(14:1(9Z)/18:1(11Z)) => DG(14:1(9Z)/18:1(11Z)/0:0) + Phosphate; catalysed by Phosphatidate phosphatase LPIN1 (LPIN1)
5. DG(14:1(9Z)/18:1(11Z)/0:0) + Adrenoyl-CoA => Coenzyme A + TG(14:1(9Z)/18:1(11Z)/22:4(7Z,10Z,13Z,16Z)); catalysed by Diacylglycerol O-acyltransferase 1 (DGAT1)

Linked pathways:
Glycolysis via Dihydroxyacetone phosphate

References:
PMID 18238778, PMID 21873652, PMID 16214399, PMID 8944226, PMID 24549054, PMID 7772607, PMID 14702039, PMID 17974005